Valine, leucine and isoleucine biosynthesis in Leptospira interrogans serovar Bataviae
Subsystem of 312175.13 (emmamglass/PATHGENN), a genome-scale metabolic model of Leptospira interrogans serovar Bataviae. It holds 18 reactions and 17 genes.
The model file names no subsystems; reactions are grouped by the subsystem or pathway that their identifiers have in BiGG, VMH, KEGG or MetaCyc, so a group may be only a fragment of its pathway.
The model names genes by KEGG entries, such as lil:LA_4242. These are probably homologs, not this organism's own genes.

- NADP + 2,3-Dihydroxy-isovalerate <=> NADPH + H+ + 2-Oxo-3-hydroxyisovalerate in the cytosol. (R)-2,3-Dihydroxy-3-methylbutanoate:NADP+ oxidoreductase (EC 1.1.1.86), encoded by lil:LA_4242.
- (2S)-2-hydroxy-2-methyl-3-oxobutanoate <=> 2-Oxo-3-hydroxyisovalerate in the cytosol. (S)-2-Acetolactate methylmutase (EC 1.1.1.86, 5.4.99.3), encoded by lil:LA_4242.
- 2,3-Dihydroxy-3-methylvalerate + NADP <=> NADPH + H+ + (R)-3-Hydroxy-3-methyl-2-oxopentanoate in the cytosol. (R)-2,3-Dihydroxy-3-methylpentanoate:NADP+ oxidoreductase (EC 1.1.1.86), encoded by lil:LA_4242.
- 2-Aceto-2-hydroxybutanoate <=> (R)-3-Hydroxy-3-methyl-2-oxopentanoate in the cytosol. (S)-2-Aceto-2-hydroxybutanoate:NADP+ oxidoreductase (isomerizing) (EC 1.1.1.86, 5.4.99.3), encoded by lil:LA_4242.
- L-Valine + Pyruvate <=> 3-Methyl-2-oxobutanoate + L-Alanine in the cytosol. Valine--Pyruvate Aminotransferase (EC 2.6.1.66), encoded by lis:LIL_12594 or lis:LIL_13438 or lil:LA_0171.
- H2O + Acetyl-CoA + 3-Methyl-2-oxobutanoate => CoA + H+ + 2-Isopropylmalate in the cytosol. 2-Isopropylmalate Synthase (EC 2.3.3.13, 4.1.3.12), encoded by lil:LA_2202 or lis:LIL_10407.
- 2-Isopropylmalate <=> H2O + 2-Isopropylmaleate in the cytosol. Isopropylmalate Isomerase (EC 4.2.1.33), encoded by lkm:EFP84_14160 or lil:LA_2095 or lkm:EFP84_14155 or lil:LA_2096.
- 3-Isopropylmalate <=> 2-Isopropylmaleate + H2O in the cytosol. Isopropylmalate Isomerase (EC 4.2.1.33), encoded by lkm:EFP84_14160 or lil:LA_2095 or lkm:EFP84_14155 or lil:LA_2096.
- 2 Pyruvate + H+ => CO2 + (2S)-2-hydroxy-2-methyl-3-oxobutanoate in the cytosol. (S)-2-acetolactate pyruvate-lyase (carboxylating) (EC 2.2.1.6, 4.1.3.18), encoded by lil:LA_2569 or lil:LA_2570 or rub:GBA63_11955 or lic:LIC_12764.
- (2S)-2-hydroxy-2-methyl-3-oxobutanoate + NADPH + H+ <=> (2R)-2,3-dihydroxy-3-methylbutanoate + NADP in the cytosol. (R)-2,3-Dihydroxy-3-methylbutanoate:NADP+ oxidoreductase (isomerizing) (EC 1.1.1.86), encoded by lil:LA_4242.
- (2R)-2,3-dihydroxy-3-methylbutanoate => H2O + 3-Methyl-2-oxobutanoate in the cytosol. (R)-2,3-Dihydroxy-3-methylbutanoate hydro-lyase (EC 4.2.1.9), encoded by lil:LA_2959.
- NAD + 3-Isopropylmalate <=> 2-isopropyl-3-oxosuccinate + NADH + H+ in the cytosol. (2R,3S)-3-isopropylmalate:NAD+ oxidoreductase (EC 1.1.1.85), encoded by lis:LIL_11892.
- H2O + Pyruvate + Acetyl-CoA => CoA + H+ + D-Citramalate in the cytosol. (R)-citramalate synthase (EC 2.3.1.182), encoded by lic:LIC_11597.
- D-Citramalate <=> H2O + Citraconate in the cytosol. (R)-2-Methylmalate Hydro-Lyase (EC 4.2.1.35), encoded by lkm:EFP84_14160 or lil:LA_2095 or lkm:EFP84_14155 or lil:LA_2096.
- Citraconate + H2O <=> D-erythro-3-Methylmalate in the cytosol. 2-methylmaleate hydratase, encoded by lkm:EFP84_14160 or lil:LA_2095 or lkm:EFP84_14155 or lil:LA_2096.
- NAD + D-erythro-3-Methylmalate => NADH + CO2 + 2-Oxobutyrate in the cytosol. (2R,3S)-3-methylmalate:NAD+ oxidoreductase (EC 1.1.1.85), encoded by lis:LIL_11892.
- Pyruvate + H+ + 2-Oxobutyrate <=> CO2 + 2-Aceto-2-hydroxybutanoate in the cytosol. Acetolactate Synthase (EC 2.2.1.6), encoded by lil:LA_2569 or lil:LA_2570 or rub:GBA63_11955 or lic:LIC_12764.
- 2,3-Dihydroxy-3-methylvalerate => H2O + 3MOP in the cytosol. Dihydroxy-Acid Dehydratase (EC 4.2.1.9), encoded by lil:LA_2959.